Path2Models BMID000000140738: Glutathione metabolism
Organism: Yersinia pestis A1122
17 reactions and 15 genes.
The model assigns no subsystems; reactions are grouped by the KEGG pathway of their KEGG reaction, so a group may be only a fragment of its pathway. Arrows are two-way because the pipeline did not curate directions.

reaction | equation | compartment | EC | gene rule | PMID
D-glucose-6-phosphate:NADP+ 1-oxidoreductase | H(+) + 6-O-phosphono-D-glucono-1,5-lactone + NADPH <=> NADP(+) + beta-D-glucose 6-phosphate(2-) | intracellular | 1.1.1.49 | A1122_15825 | -
6-phospho-D-gluconate:NADP+ 2-oxidoreductase (decarboxylating) | CO(2) + D-ribulose 5-phosphate(2-) + NADPH <=> 6-phosphonatooxy-D-gluconate + NADP(+) | intracellular | 1.1.1.-, 1.1.1.44 | A1122_18195 | -
Isocitrate:NADP+ oxidoreductase (decarboxylating) | CO(2) + 2-oxoglutarate + NADPH <=> NADP(+) + isocitrate(3-) | intracellular | 1.1.1.42 | A1122_17675 | -
glutathione:NADP+ oxidoreductase | H(+) + glutathione disulfide(2-) + NADPH <=> NADP(+) + 2 glutathione | intracellular | 1.6.4.2, 1.8.1.7 | A1122_05935 | -
glutathione:hydrogen-peroxide oxidoreductase | hydrogen peroxide + 2 glutathione <=> glutathione disulfide(2-) + 2 H2O | intracellular | 1.11.1.9 | A1122_14020 | -
gamma-L-glutamyl-L-cysteine:glycine ligase (ADP-forming) | H(+) + glutathione + ADP + phosphate <=> glycine + ATP + L-gamma-glutamyl-L-cysteinate(1-) | intracellular | 6.3.2.3 | A1122_00330 | -
L-glutamate:L-cysteine gamma-ligase (ADP-forming) | H(+) + L-gamma-glutamyl-L-cysteinate(1-) + ADP + phosphate <=> ATP + L-cysteine zwitterion + L-glutamate | intracellular | 6.3.2.2 | A1122_09430 | -
L-cysteinylglycine dipeptidase | H2O + L-cysteinylglycine <=> glycine + L-cysteine zwitterion | intracellular | 3.4.11.1, 3.4.11.2, 3.4.11.23, 3.4.13.-, 3.4.13.18, 3.4.13.3 | A1122_19220 or A1122_08700 or A1122_11770 or A1122_09835 | -
R04951 | H2O + R-S-Cysteinylglycine <=> S-alkyl-L-cysteine + glycine | intracellular | 3.4.11.1, 3.4.11.2, 3.4.11.23, 3.4.13.- | A1122_19220 or A1122_08700 or A1122_11770 or A1122_09835 | -
(5-Glutamyl)-peptide:amino-acid 5-glutamyltransferase | H2O + R-S-Glutathione <=> H(+) + R-S-Cysteinylglycine + L-glutamate | intracellular | 2.3.2.2 | A1122_09975 | -
glutathione gamma-glutamylaminopeptidase | H2O + glutathione <=> L-cysteinylglycine + L-glutamate | intracellular | 2.3.2.2, 3.4.11.4, 3.4.19.13 | A1122_09975 | -
glutathione:L-amino-acid 5-glutamyltransferase | H(+) + an L-amino acid + glutathione <=> 5-L-glutamyl amino acid + L-cysteinylglycine | intracellular | 2.3.2.2 | A1122_09975 | -
RX:glutathione R-transferase | hexyl group + R-S-Glutathione <=> glutathione + RX | intracellular | 2.5.1.18 | A1122_14305 | -
L-ornithine carboxy-lyase (putrescine-forming) | H(+) + L-ornithinium(1+) <=> putrescine + CO(2) | intracellular | 4.1.1.17 | A1122_00195 | -
S-adenosylmethioninamine:putrescine 3-aminopropyltransferase | H(+) + spermidine(3+) + 5'-S-methyl-5'-thioadenosine <=> putrescine + S-adenosylmethioninaminium | intracellular | 2.5.1.16 | A1122_08850 | -
S-adenosylmethioninamine:spermidine 3-aminopropyltransferase | H(+) + 5'-S-methyl-5'-thioadenosine + spermine(4+) <=> spermidine(3+) + S-adenosylmethioninaminium | intracellular | 2.5.1.16, 2.5.1.22 | A1122_08850 | -
S-adenosylmethioninamine:cadaverine 3-aminopropyltransferase | H(+) + 5'-S-methyl-5'-thioadenosine + aminopropylcadaverine <=> S-adenosylmethioninaminium + cadaverine | intracellular | 2.5.1.16 | A1122_08850 | -

Genes: A1122_18195, A1122_15825, A1122_08850, A1122_00195, A1122_19220, A1122_08700, A1122_11770, A1122_09835, A1122_09975, A1122_14020, A1122_17675, A1122_00330, A1122_09430, A1122_14305, A1122_05935